UDP-yelosamine biosynthesis, UDP-GlcNAc => UDP-yelosamine in an organism or community that the file does not name
Subsystem of kegg_model (ArnaudBelcour/kegg2bipartitegraph), a genome-scale metabolic model of an organism or community that the file does not name. It holds 3 reactions and 6 genes.

- UDP-N-acetyl-alpha-D-glucosamine => UDP-2-acetamido-4-dehydro-2,6-dideoxyglucose + H2O in the cytosol. UDP-N-acetyl-alpha-D-glucosamine hydro-lyase, encoded by K15912 or K24300 or K24336 or K28372.
- UDP-2-acetamido-4-dehydro-2,6-dideoxyglucose + L-Glutamate => UDP-2-acetamido-4-amino-2,4,6-trideoxy-D-galactose + 2-Oxoglutarate in the cytosol. R13442, encoded by K25626.
- ATP + UDP-2-acetamido-4-amino-2,4,6-trideoxy-D-galactose + 2-Oxoglutarate => ADP + Orthophosphate + UDP-yelosamine in the cytosol. UDP-2-acetamido-4-amino-2,4,6-trideoxy-alpha-D-galactose:2-oxoglutarate ligase (ADP-forming), encoded by K27969.